Reactions with no subsystem in Latilactobacillus sakei subsp. sakei LS25 (part 1 of 2)
Subsystem of Lactobacillus sakei subsp. sakei LS25 (Tjmoutinho/Lactobacillus), a genome-scale metabolic model of Latilactobacillus sakei subsp. sakei LS25. It holds 265 reactions and 198 genes.

1. N-Acyl-L-aspartate amidohydrolase, EC 3.5.1.15
   H2O + N-Acyl-L-aspartate ⇌ L-Aspartate + Carboxylic acid  (cytosol)
   Genes: 1285582_._4_._peg_._1817

2. aminopeptidase, EC 3.4.13.18
   H2O + gly-asp-L ⇌ Glycine + L-Aspartate  (cytosol)
   Genes: 1285582_._4_._peg_._1562 or 1285582_._4_._peg_._1918

3. Gly-Phe aminopeptidase, EC 3.4.11.2
   H2O + Gly-Phe ⇌ Glycine + L-Phenylalanine  (cytosol)
   Genes: 1285582_._4_._peg_._1562 or 1285582_._4_._peg_._1918

4. aminopeptidase, EC 3.4.13.18
   H2O + L-alanylglycine ⇌ Glycine + L-Alanine  (cytosol)
   Genes: 1285582_._4_._peg_._1562 or 1285582_._4_._peg_._1918

5. Gly-Try aminopeptidase, EC 3.4.11.2
   H2O + Gly-Tyr ⇌ Glycine + L-Tyrosine  (cytosol)
   Genes: 1285582_._4_._peg_._1562 or 1285582_._4_._peg_._1918

6. aminopeptidase, EC 3.4.13.18
   H2O + Gly-Gln ⇌ Glycine + L-Glutamine  (cytosol)
   Genes: 1285582_._4_._peg_._1562 or 1285582_._4_._peg_._1918

7. Gly-Cys aminopeptidase, EC 3.4.11.2
   H2O + Gly-Cys ⇌ Glycine + L-Cysteine  (cytosol)
   Genes: 1285582_._4_._peg_._1562 or 1285582_._4_._peg_._1918

8. methionyl aminopeptidase
   H2O + gly-glu-L ⇌ L-Glutamate + Glycine  (cytosol)
   Genes: 1285582_._4_._peg_._1562 or 1285582_._4_._peg_._1918

9. 10-Formyltetrahydrofolate:L-glutamate ligase (ADP-forming), EC 6.3.2.12, 6.3.2.17
   ATP + L-Glutamate + 10-Formyltetrahydrofolate → ADP + Phosphate + H+ + 10-Formyl-THF-L-glutamate  (cytosol)
   Genes: (1285582_._4_._peg_._1168 or 1285582_._4_._peg_._907) and (1285582_._4_._peg_._1168 or 1285582_._4_._peg_._907)

10. methionyl aminopeptidase
   H2O + ala-L-glu-L ⇌ L-Glutamate + L-Alanine  (cytosol)
   Genes: 1285582_._4_._peg_._1562 or 1285582_._4_._peg_._1918

11. 4-Hydroxy-L-glutamate:2-oxoglutarate aminotransferase, EC 2.6.1.23
   2-Oxoglutarate + 4-Hydroxy-L-glutamate ⇌ L-Glutamate + 4-Hydroxy-2-oxoglutarate  (cytosol)
   Genes: 1285582_._4_._peg_._417

12. ATP:L-glutamate 1-phosphotransferase, EC 2.7.2.13
   ATP + L-Glutamate + H+ ⇌ ADP + L-Glutamyl 1-phosphate  (cytosol)
   Genes: 1285582_._4_._peg_._628

13. GramPositiveBiomass auto biomass
   41.2914 ATP + 0.00793966 NAD + 0.00793966 NADP + 0.00793966 CoA + 0.00793966 FAD + 0.00793966 Pyridoxal phosphate + 0.00793966 S-Adenosyl-L-methionine + 0.261005 L-Glutamate + 0.00793966 Heme + 0.00793966 Mn2+ + 0.409331 Glycine + 0.00793966 Zn2+ + 0.267561 L-Alanine + 0.0424026 GTP + 0.323695 L-Lysine + 0.148326 L-Aspartate + 0.00793966 GSH + 0.00793966 Sulfate + 0.193398 L-Arginine + 0.0261242 CTP + 0.261005 L-Glutamine + 0.216753 L-Serine + 0.00793966 TPP + 0.00793966 Cu2+ + 0.113498 L-Methionine + 0.0282247 UTP + 0.00793966 Ca2+ + 0.0544956 L-Tryptophan + 0.176189 L-Phenylalanine + 41.257 H+ + 0.11104 L-Tyrosine + 0.056954 L-Cysteine + 0.00793966 Tetrahydrofolate + 0.00793966 Cl- + 0.34746 L-Leucine + 0.0159106 dATP + 0.00793966 Putrescine + 0.0819482 L-Histidine + 0.161028 L-Proline + 0.148326 L-Asparagine + 0.00793966 Co2+ + 0.307716 L-Valine + 0.186842 L-Threonine + 0.00793966 Calomide + 0.00793966 10-Formyltetrahydrofolate + 0.00793966 K+ + 0.00793966 Riboflavin + 0.0109654 dGTP + 0.00793966 Mg + 0.00793966 Spermidine + 0.270429 L-Isoleucine + 0.00793966 5-Methyltetrahydrofolate + 0.0109654 dCTP + 0.0159106 TTP + 0.00793966 Siroheme + 0.00180606 Bactoprenyl diphosphate + 0.00793966 Fe2+ + 0.00793966 fe3 + 0.00180606 tcam + 0.00793966 ACP + 0.00793966 2-Demethylmenaquinone 8 + 0.00793966 Menaquinone 8 + 0.00858713 phosphatidylethanolamine dioctadecanoyl + 0.00858713 Phosphatidylglycerol dioctadecanoyl + 0.00793966 Ubiquinone-8 + 0.00180606 Peptidoglycan polymer (n subunits) + 0.00180606 glycerol teichoic acid (n=45), linked, unsubstituted + 0.00180606 glycerol teichoic acid (n=45), linked, D-ala substituted + 0.00180606 glycerol teichoic acid (n=45), linked, glucose substituted + 0.00858713 Diisoheptadecanoylphosphatidylethanolamine + 0.00858713 Dianteisoheptadecanoylphosphatidylethanolamine + 0.00858713 Diisoheptadecanoylphosphatidylglycerol + 0.00858713 Dianteisoheptadecanoylphosphatidylglycerol + 0.00180606 Stearoyllipoteichoic acid (n=24), linked, unsubstituted + 0.00180606 Isoheptadecanoyllipoteichoic acid (n=24), linked, unsubstituted + 0.00180606 Anteisoheptadecanoyllipoteichoic acid (n=24), linked, unsubstituted + 0.00180606 Stearoyllipoteichoic acid (n=24), linked, glucose substituted + 0.00180606 Isoheptadecanoyllipoteichoic acid (n=24), linked, glucose substituted + 0.00180606 Anteisoheptadecanoyllipoteichoic acid (n=24), linked, glucose substituted + 0.00180606 Stearoyllipoteichoic acid (n=24), linked, N-acetyl-D-glucosamine + 0.00180606 Isoheptadecanoyllipoteichoic acid (n=24), linked, N-acetyl-D-glucosamine + 0.00180606 Anteisoheptadecanoyllipoteichoic acid (n=24), linked, N-acetyl-D-glucosamine + 0.00180606 Stearoyllipoteichoic acid (n=24), linked, D-alanine substituted + 0.00180606 Isoheptadecanoyllipoteichoic acid (n=24), linked, D-alanine substituted + 0.00180606 Anteisoheptadecanoyllipoteichoic acid (n=24), linked, D-alanine substituted + 0.00858713 Stearoylcardiolipin (B. subtilis) + 0.00858713 Isoheptadecanoylcardiolipin (B. subtilis) + 0.00858713 Anteisoheptadecanoylcardiolipin (B. subtilis) + Protein biosynthesis + DNA replication + RNA transcription → 45.354 H2O + 41.257 ADP + 41.2491 Phosphate + 0.184898 PPi + 0.00793966 Dimethylbenzimidazole + 0.00793966 Cobinamide + Biomass + 0.00793966 apo-ACP + 0.00722423 Peptidoglycan polymer (n-1 subunits)  (cytosol)

14. Peptidoglycan subunit synthesis
   Undecaprenyl-diphospho-N-acetylmuramoyl--N-acetylglucosamine-L-ala-D-glu-meso-2-6-diaminopimeloyl-D-ala-D-ala + Peptidoglycan polymer (n-1 subunits) ⇌ Bactoprenyl diphosphate + Peptidoglycan polymer (n subunits)  (cytosol)
   Genes: 1285582_._4_._peg_._459 or 1285582_._4_._peg_._642 or 1285582_._4_._peg_._973

15. Teichoic acid (unsubstituted) export, EC 3.6.3.40
   Prenol-45n teichoic acid + Peptidoglycan polymer (n-1 subunits) → H+ + Undecaprenylphosphate + glycerol teichoic acid (n=45), linked, unsubstituted  (cytosol)

16. Teichoic acid (glucose substituted) export, EC 3.6.3.40
   Prenol-45n teichoic acid-glucose substituted + Peptidoglycan polymer (n-1 subunits) → H+ + Undecaprenylphosphate + glycerol teichoic acid (n=45), linked, glucose substituted  (cytosol)

17. Teichoic acid (D-alanine substituted) export, EC 3.6.3.40
   Prenol-45n teichoic acid-alanine substituted + Peptidoglycan polymer (n-1 subunits) → H+ + Undecaprenylphosphate + glycerol teichoic acid (n=45), linked, D-ala substituted  (cytosol)

18. methionyl aminopeptidase
   H2O + ala-L-Thr-L ⇌ L-Alanine + L-Threonine  (cytosol)
   Genes: 1285582_._4_._peg_._1562 or 1285582_._4_._peg_._1918

19. aminopeptidase, EC 3.4.13.18
   H2O + Ala-Gln ⇌ L-Alanine + L-Glutamine  (cytosol)
   Genes: 1285582_._4_._peg_._1562 or 1285582_._4_._peg_._1918

20. aminopeptidase, EC 3.4.13.18
   H2O + ala-L-asp-L ⇌ L-Alanine + L-Aspartate  (cytosol)
   Genes: 1285582_._4_._peg_._1562 or 1285582_._4_._peg_._1918

21. aminopeptidase, EC 3.4.13.18
   H2O + Ala-His ⇌ L-Alanine + L-Histidine  (cytosol)
   Genes: 1285582_._4_._peg_._1562 or 1285582_._4_._peg_._1918

22. methionyl aminopeptidase
   H2O + H+ + met-L-ala-L ⇌ L-Alanine + L-Methionine  (cytosol)
   Genes: 1285582_._4_._peg_._1562 or 1285582_._4_._peg_._1918

23. aminopeptidase, EC 3.4.13.18
   H2O + Gly-Met ⇌ Glycine + L-Methionine  (cytosol)
   Genes: 1285582_._4_._peg_._1562 or 1285582_._4_._peg_._1918

24. Gly-Leu aminopeptidase, EC 3.4.11.2
   H2O + Gly-Leu ⇌ Glycine + L-Leucine  (cytosol)
   Genes: 1285582_._4_._peg_._1562 or 1285582_._4_._peg_._1918

25. Glycodeoxycholate amidohydrolase, EC 3.5.1.24
   H2O + Glycodeoxycholate ⇌ Glycine + Deoxycholate  (cytosol)
   Genes: 1285582_._4_._peg_._919

26. methionyl aminopeptidase
   H2O + gly-asn-L ⇌ Glycine + L-Asparagine  (cytosol)
   Genes: 1285582_._4_._peg_._1562 or 1285582_._4_._peg_._1918

27. Taurodeoxycholate amidohydrolase, EC 3.5.1.24
   H2O + Taurodeoxycholate ⇌ Taurine + Deoxycholate  (cytosol)
   Genes: 1285582_._4_._peg_._919

28. thiazole phosphate synthesis
   ATP + L-Tyrosine + L-Cysteine + 1-deoxy-D-xylulose5-phosphate → H2O + CO2 + PPi + AMP + L-Alanine + 2 H+ + 4-Methyl-5--2-phosphoethyl-thiazole + 4-Hydroxy-benzylalcohol  (cytosol)
   Genes: 1285582_._4_._peg_._854

29. O-Acylcarnitine acylhydrolase, EC 3.1.1.28
   H2O + O-Acylcarnitine ⇌ Carboxylic acid + H+ + Carnitine  (cytosol)
   Genes: 1285582_._4_._peg_._511

30. Acyl-CoA hydrolase, EC 3.1.2.18, 3.1.2.19, 3.1.2.20
   H2O + Acyl-CoA ⇌ CoA + Carboxylic acid + 2 H+  (cytosol)
   Genes: 1285582_._4_._peg_._665

31. rxn07056, EC 3.5.1.1, 3.5.1.12, 3.5.1.19
   H2O + Amide ⇌ NH3 + Carboxylic acid  (cytosol)
   Genes: 1285582_._4_._peg_._235

32. palmitoyl-lipoteichoic acid synthesis (n=24), linked, glucose substituted, EC 2.4.1.52
   24 UDP-glucose + Palmitoyllipoteichoic acid (n=24), linked, unsubstituted ⇌ 24 UDP + Palmitoyllipoteichoic acid (n=24), linked, glucose substituted  (cytosol)
   Genes: 1285582_._4_._peg_._1621

33. [Acyl-carrier-protein] acetyltransferase
   CoA + Myristoyl-ACP ⇌ Myristoyl-CoA + ACP  (cytosol)
   Genes: 1285582_._4_._peg_._1067 or 1285582_._4_._peg_._876

34. stearyl-ACP:[acyl-carrier-protein] transferase, EC 2.3.1.3
   CoA + H+ + Octodecanoyl-ACP ⇌ strcoa + ACP  (cytosol)
   Genes: 1285582_._4_._peg_._1067 or 1285582_._4_._peg_._876

35. 13-methyl-tetra-decanoyl-ACP:[acyl-carrier-protein] transferase, EC 2.3.1.0
   CoA + 2 H+ + 13-methyl-tetra-decanoyl-ACP ⇌ fa3coa + ACP  (cytosol)
   Genes: 1285582_._4_._peg_._1067 or 1285582_._4_._peg_._876

36. 2-methylbutanoyl-CoA:[acyl-carrier-protein] transferase, EC 2.3.1.0
   2-Methylbutyryl-CoA + ACP ⇌ CoA + H+ + 2-methylbutyryl-ACP  (cytosol)
   Genes: 1285582_._4_._peg_._1067 or 1285582_._4_._peg_._876

37. 4-methyl-3-oxo-hexanoyl-ACP:malonyl-[acyl-carrier-protein] C-acyltransferase (decarboxylating), EC 2.3.1.0
   Malonyl-acyl-carrierprotein- + 2-methylbutyryl-ACP → CO2 + ACP + 4-methyl-3-oxo-hexanoyl-ACP  (cytosol)
   Genes: 1285582_._4_._peg_._874 and 1285582_._4_._peg_._878

38. 2-methylpropionyl-CoA:[acyl-carrier-protein] transferase, EC 2.3.1.0
   Isobutyryl-CoA + ACP ⇌ CoA + H+ + isobutyryl-ACP  (cytosol)
   Genes: 1285582_._4_._peg_._1067 or 1285582_._4_._peg_._876

39. 2-methylpropionyl-ACP:malonyl-[acyl-carrier-protein] C-acyltransferase (decarboxylating), EC 2.3.1.0
   Malonyl-acyl-carrierprotein- + isobutyryl-ACP → CO2 + ACP + 4-methyl-3-oxo-pentanoyl-ACP  (cytosol)
   Genes: 1285582_._4_._peg_._874 and 1285582_._4_._peg_._878

40. 14-methyl-hexa-decanoyl-ACP:[acyl-carrier-protein] transferase, EC 2.3.1.0
   CoA + 2 H+ + 14-methyl-hexa-decanoyl-ACP ⇌ fa12coa + ACP  (cytosol)
   Genes: 1285582_._4_._peg_._1067 or 1285582_._4_._peg_._876

41. anteisoheptadecanoyl-glycerol-3-phosphate O-acyltransferase, EC 2.3.1.15
   Glycerol-3-phosphate + fa12coa → CoA + 1-anteisoheptadecanoyl-sn-glycerol 3-phosphate  (cytosol)

42. anteisoheptadecanoyl-1-acylglycerol-3-phosphate O-acyltransferase, EC 2.3.1.51
   fa12coa + 1-anteisoheptadecanoyl-sn-glycerol 3-phosphate → CoA + H+ + 1,2-dianteisoheptadecanoyl-sn-glycerol 3-phosphate  (cytosol)

43. anteisoheptadecanoyl-phosphatidate cytidylyltransferase, EC 2.7.7.41
   CTP + 1,2-dianteisoheptadecanoyl-sn-glycerol 3-phosphate ⇌ PPi + H+ + CDP-1,2-dianteisoheptadecanoylglycerol  (cytosol)
   Genes: 1285582_._4_._peg_._1302

44. anteisoheptadecanoyl-CDPdiacylglycerol:sn-glycerol-3-phosphate 3-phosphatidyltransferase, EC 2.7.8.5
   Glycerol-3-phosphate + CDP-1,2-dianteisoheptadecanoylglycerol ⇌ CMP + Dianteisoheptadecanoylphosphatidylglycerophosphate  (cytosol)
   Genes: 1285582_._4_._peg_._525

45. anteisoheptadecanoyl-Phosphatidylglycerophosphate phosphohydrolase, EC 3.1.3.27
   H2O + Dianteisoheptadecanoylphosphatidylglycerophosphate → Phosphate + H+ + Dianteisoheptadecanoylphosphatidylglycerol  (cytosol)

46. anteisoheptadecanoyl-cardiolipin synthase
   2 Dianteisoheptadecanoylphosphatidylglycerol → Glycerol + Anteisoheptadecanoylcardiolipin (B. subtilis)  (cytosol)

47. Glycerophosphodiester phosphodiesterase (Glycerophosphoglycerol), EC 3.1.4.46
   H2O + Glycerophosphoglycerol ⇌ H+ + Glycerol-3-phosphate + Glycerol  (cytosol)
   Genes: 1285582_._4_._peg_._289 or 1285582_._4_._peg_._290 or 1285582_._4_._peg_._469 or 1285582_._4_._peg_._623

48. isopentadecanoyl-CDPdiacylglycerol:sn-glycerol-3-phosphate 3-phosphatidyltransferase, EC 2.7.8.5
   Glycerol-3-phosphate + CDP-1,2-diisopentadecanoylglycerol ⇌ CMP + Diisopentadecanoylphosphatidylglycerophosphate  (cytosol)
   Genes: 1285582_._4_._peg_._525

49. anteisopentadecanoyl-CDPdiacylglycerol:sn-glycerol-3-phosphate 3-phosphatidyltransferase, EC 2.7.8.5
   Glycerol-3-phosphate + CDP-1,2-dianteisopentadecanoylglycerol ⇌ CMP + Dianteisopentadecanoylphosphatidylglycerophosphate  (cytosol)
   Genes: 1285582_._4_._peg_._525

50. Phosphatidylglycerol synthase (n-C16:0), EC 2.7.8.5
   Glycerol-3-phosphate + CDP-1,2-dihexadecanoylglycerol ⇌ CMP + Phosphatidylglycerophosphate dihexadecanoyl  (cytosol)
   Genes: 1285582_._4_._peg_._525

51. Phosphatidylglycerol synthase (n-C18:1), EC 2.7.8.5
   Glycerol-3-phosphate + CDP-1,2-dioctadec-11-enoylglycerol ⇌ CMP + Phosphatidylglycerophosphate dioctadec-11-enoyl  (cytosol)
   Genes: 1285582_._4_._peg_._525

52. isohexadecanoyl-CDPdiacylglycerol:sn-glycerol-3-phosphate 3-phosphatidyltransferase, EC 2.7.8.5
   Glycerol-3-phosphate + CDP-1,2-diisohexadecanoylglycerol ⇌ CMP + Diisohexadecanoylphosphatidylglycerophosphate  (cytosol)
   Genes: 1285582_._4_._peg_._525

53. glycerol-3-phosphate dehydrogenase (menaquinone-8), EC 1.1.99.5
   Glycerol-3-phosphate + Menaquinone 8 → Glycerone-phosphate + Menaquinol 8  (cytosol)
   Genes: 1285582_._4_._peg_._671

54. Phosphatidylglycerol synthase (n-C18:0), EC 2.7.8.5
   Glycerol-3-phosphate + CDP-1,2-dioctadecanoylglycerol ⇌ CMP + Phosphatidylglycerophosphate dioctadecanoyl  (cytosol)
   Genes: 1285582_._4_._peg_._525

55. Phosphatidylglycerol synthase (n-C14:1), EC 2.7.8.5
   Glycerol-3-phosphate + CDP-1,2-ditetradec-7-enoylglycerol ⇌ CMP + Phosphatidylglycerophosphate ditetradec-7-enoyl  (cytosol)
   Genes: 1285582_._4_._peg_._525

56. Phosphatidylglycerol synthase (n-C14:0), EC 2.7.8.5
   Glycerol-3-phosphate + CDP-1,2-ditetradecanoylglycerol ⇌ CMP + Phosphatidylglycerophosphate ditetradecanoyl  (cytosol)
   Genes: 1285582_._4_._peg_._525

57. isoheptadecanoyl-CDPdiacylglycerol:sn-glycerol-3-phosphate 3-phosphatidyltransferase, EC 2.7.8.5
   Glycerol-3-phosphate + CDP-1,2-diisoheptadecanoylglycerol ⇌ CMP + Diisoheptadecanoylphosphatidylglycerophosphate  (cytosol)
   Genes: 1285582_._4_._peg_._525

58. isoheptadecanoyl-Phosphatidylglycerophosphate phosphohydrolase, EC 3.1.3.27
   H2O + Diisoheptadecanoylphosphatidylglycerophosphate → Phosphate + H+ + Diisoheptadecanoylphosphatidylglycerol  (cytosol)

59. isoheptadecanoyl-cardiolipin synthase
   2 Diisoheptadecanoylphosphatidylglycerol → Glycerol + Isoheptadecanoylcardiolipin (B. subtilis)  (cytosol)

60. isotetradecanoyl-CDPdiacylglycerol:sn-glycerol-3-phosphate 3-phosphatidyltransferase, EC 2.7.8.5
   Glycerol-3-phosphate + CDP-1,2-diisotetradecanoylglycerol ⇌ CMP + Diisotetradecanoylphosphatidylglycerophosphate  (cytosol)
   Genes: 1285582_._4_._peg_._525

61. Phosphatidylglycerol synthase (n-C12:0), EC 2.7.8.5
   Glycerol-3-phosphate + CDP-1,2-didodecanoylglycerol ⇌ CMP + Phosphatidylglycerophosphate didodecanoyl  (cytosol)
   Genes: 1285582_._4_._peg_._525

62. Phosphatidylglycerol synthase (n-C16:1), EC 2.7.8.5
   Glycerol-3-phosphate + CDP-1,2-dihexadec-9-enoylglycerol ⇌ CMP + Phosphatidylglycerophosphate dihexadec-9-enoyl  (cytosol)
   Genes: 1285582_._4_._peg_._525

63. Lysophospholipase L2 (2-acylglycerophosphotidate, n-C18:0), EC 3.1.1.5
   2 H+ + Glycerol-3-phosphate + ocdca → H2O + 2-octadecanoyl-sn-glycerol 3-phosphate  (cytosol)

64. Phospholipase A1 (phosphatidate, n-C18:0) (periplasm), EC 3.1.1.32
   H+ + ocdca + 2-octadecanoyl-sn-glycerol 3-phosphate → H2O + 1,2-dioctadecanoyl-sn-glycerol 3-phosphate  (cytosol)

65. CDP-diacylglycerol synthetase (n-C18:0), EC 2.7.7.41
   CTP + 1,2-dioctadecanoyl-sn-glycerol 3-phosphate ⇌ PPi + H+ + CDP-1,2-dioctadecanoylglycerol  (cytosol)
   Genes: 1285582_._4_._peg_._1302

66. diacylglycerol kinase (n-C18:0), EC 2.7.1.107
   ADP + 1,2-dioctadecanoyl-sn-glycerol 3-phosphate → ATP + 1,2-Diacyl-sn-glycerol dioctadecanoyl  (cytosol)

67. stearoyl-UDP-glucosyltransferase (monoglucosyl)
   UDP-glucose + 1,2-Diacyl-sn-glycerol dioctadecanoyl → UDP + Monoglucosyl-1,2 distearoylglycerol  (cytosol)

68. stearoyl-UDP-glucosyltransferase (diglucosyl)
   UDP-glucose + Monoglucosyl-1,2 distearoylglycerol → UDP + Diglucosyl-1,2 distearoylglycerol  (cytosol)

69. stearoyl-lipoteichoic acid synthesis (n=24), linked, unsubstituted, EC 2.7.8.12
   24 CDPglycerol + Diglucosyl-1,2 distearoylglycerol → 24 CMP + 24 H+ + Stearoyllipoteichoic acid (n=24), linked, unsubstituted  (cytosol)

70. stearoyl-lipoteichoic acid synthesis (n=24), linked, glucose substituted, EC 2.4.1.52
   24 UDP-glucose + Stearoyllipoteichoic acid (n=24), linked, unsubstituted ⇌ 24 UDP + Stearoyllipoteichoic acid (n=24), linked, glucose substituted  (cytosol)
   Genes: 1285582_._4_._peg_._1621

71. stearoyl-lipoteichoic acid synthesis (n=24), unlinked, D-alanine substituted
   24 ATP + 24 D-Alanine + Stearoyllipoteichoic acid (n=24), linked, unsubstituted → 24 PPi + 24 AMP + 48 H+ + Stearoyllipoteichoic acid (n=24), linked, D-alanine substituted  (cytosol)
   Genes: 1285582_._4_._peg_._442

72. stearoyl-lipoteichoic acid synthesis (n=24), linked, N-acetylglucosamine substituted, EC 2.7.8.-
   24 UDP-N-acetylglucosamine + Stearoyllipoteichoic acid (n=24), linked, unsubstituted → 24 UDP + Stearoyllipoteichoic acid (n=24), linked, N-acetyl-D-glucosamine  (cytosol)

73. isoheptadecanoyl-glycerol-3-phosphate O-acyltransferase, EC 2.3.1.15
   Glycerol-3-phosphate + fa11coa → CoA + 1-isoheptadecanoyl-sn-glycerol 3-phosphate  (cytosol)

74. isoheptadecanoyl-1-acylglycerol-3-phosphate O-acyltransferase, EC 2.3.1.51
   fa11coa + 1-isoheptadecanoyl-sn-glycerol 3-phosphate → CoA + H+ + 1,2-diisoheptadecanoyl-sn-glycerol 3-phosphate  (cytosol)

75. isoheptadecanoyl-phosphatidate cytidylyltransferase, EC 2.7.7.41
   CTP + 1,2-diisoheptadecanoyl-sn-glycerol 3-phosphate ⇌ PPi + H+ + CDP-1,2-diisoheptadecanoylglycerol  (cytosol)
   Genes: 1285582_._4_._peg_._1302

76. isoheptadecanoyl-CDPdiacylglycerol-serine O-phosphatidyltransferase, EC 2.7.8.8
   L-Serine + CDP-1,2-diisoheptadecanoylglycerol → CMP + 2 H+ + Diisoheptadecanoylphosphatidylserine  (cytosol)

77. isoheptadecanoyl-phosphatidylserine decarboxylase, EC 4.1.1.65
   2 H+ + Diisoheptadecanoylphosphatidylserine → CO2 + Diisoheptadecanoylphosphatidylethanolamine  (cytosol)

78. isoheptadecanoyl-Diacylglycerol kinase, EC 2.7.1.107
   ADP + 1,2-diisoheptadecanoyl-sn-glycerol 3-phosphate → ATP + 1,2-Diisoheptadecanoyl-sn-glycerol  (cytosol)

79. isoheptadecanoyl-UDP-glucosyltransferase (monoglucosyl)
   UDP-glucose + 1,2-Diisoheptadecanoyl-sn-glycerol → UDP + Monoglucosyl-1,2 diisoheptadecanoylglycerol  (cytosol)

80. isoheptadecanoyl-UDP-glucosyltransferase (diglucosyl)
   UDP-glucose + Monoglucosyl-1,2 diisoheptadecanoylglycerol → UDP + Diglucosyl-1,2 diisoheptadecanoylglycerol  (cytosol)

81. isoheptadecanoyl-lipoteichoic acid synthesis (n=24), linked, unsubstituted, EC 2.7.8.12
   24 CDPglycerol + Diglucosyl-1,2 diisoheptadecanoylglycerol → 24 CMP + 24 H+ + Isoheptadecanoyllipoteichoic acid (n=24), linked, unsubstituted  (cytosol)

82. isoheptadecanoyl-lipoteichoic acid synthesis (n=24), linked, glucose substituted, EC 2.4.1.52
   24 UDP-glucose + Isoheptadecanoyllipoteichoic acid (n=24), linked, unsubstituted ⇌ 24 UDP + Isoheptadecanoyllipoteichoic acid (n=24), linked, glucose substituted  (cytosol)
   Genes: 1285582_._4_._peg_._1621

83. isoheptadecanoyl-lipoteichoic acid synthesis (n=24), unlinked, D-alanine substituted
   24 ATP + 24 D-Alanine + Isoheptadecanoyllipoteichoic acid (n=24), linked, unsubstituted → 24 PPi + 24 AMP + 48 H+ + Isoheptadecanoyllipoteichoic acid (n=24), linked, D-alanine substituted  (cytosol)
   Genes: 1285582_._4_._peg_._442

84. isoheptadecanoyl-lipoteichoic acid synthesis (n=24), linked, N-acetylglucosamine substituted, EC 2.7.8.-
   24 UDP-N-acetylglucosamine + Isoheptadecanoyllipoteichoic acid (n=24), linked, unsubstituted → 24 UDP + Isoheptadecanoyllipoteichoic acid (n=24), linked, N-acetyl-D-glucosamine  (cytosol)

85. anteisoheptadecanoyl-CDPdiacylglycerol-serine O-phosphatidyltransferase, EC 2.7.8.8
   L-Serine + CDP-1,2-dianteisoheptadecanoylglycerol → CMP + 2 H+ + Dianteisoheptadecanoylphosphatidylserine  (cytosol)

86. anteisoheptadecanoyl-phosphatidylserine decarboxylase, EC 4.1.1.65
   2 H+ + Dianteisoheptadecanoylphosphatidylserine → CO2 + Dianteisoheptadecanoylphosphatidylethanolamine  (cytosol)

87. anteisoheptadecanoyl-Diacylglycerol kinase, EC 2.7.1.107
   ADP + 1,2-dianteisoheptadecanoyl-sn-glycerol 3-phosphate → ATP + 1,2-Dianteisoheptadecanoyl-sn-glycerol  (cytosol)

88. anteisoheptadecanoyl-UDP-glucosyltransferase (monoglucosyl)
   UDP-glucose + 1,2-Dianteisoheptadecanoyl-sn-glycerol → UDP + Monoglucosyl-1,2 dianteisoheptadecanoylglycerol  (cytosol)

89. anteisoheptadecanoyl-UDP-glucosyltransferase (diglucosyl)
   UDP-glucose + Monoglucosyl-1,2 dianteisoheptadecanoylglycerol → UDP + Diglucosyl-1,2 dianteisoheptadecanoylglycerol  (cytosol)

90. anteisoheptadecanoyl-lipoteichoic acid synthesis (n=24), linked, unsubstituted, EC 2.7.8.12
   24 CDPglycerol + Diglucosyl-1,2 dianteisoheptadecanoylglycerol → 24 CMP + 24 H+ + Anteisoheptadecanoyllipoteichoic acid (n=24), linked, unsubstituted  (cytosol)

91. anteisoheptadecanoyl-lipoteichoic acid synthesis (n=24), linked, glucose substituted, EC 2.4.1.52
   24 UDP-glucose + Anteisoheptadecanoyllipoteichoic acid (n=24), linked, unsubstituted ⇌ 24 UDP + Anteisoheptadecanoyllipoteichoic acid (n=24), linked, glucose substituted  (cytosol)
   Genes: 1285582_._4_._peg_._1621

92. anteisoheptadecanoyl-lipoteichoic acid synthesis (n=24), unlinked, D-alanine substituted
   24 ATP + 24 D-Alanine + Anteisoheptadecanoyllipoteichoic acid (n=24), linked, unsubstituted → 24 PPi + 24 AMP + 48 H+ + Anteisoheptadecanoyllipoteichoic acid (n=24), linked, D-alanine substituted  (cytosol)
   Genes: 1285582_._4_._peg_._442

93. anteisoheptadecanoyl-lipoteichoic acid synthesis (n=24), linked, N-acetylglucosamine substituted, EC 2.7.8.-
   24 UDP-N-acetylglucosamine + Anteisoheptadecanoyllipoteichoic acid (n=24), linked, unsubstituted → 24 UDP + Anteisoheptadecanoyllipoteichoic acid (n=24), linked, N-acetyl-D-glucosamine  (cytosol)

94. 12-methyl-tetra-decanoyl-ACP:[acyl-carrier-protein] transferase, EC 2.3.1.0
   CoA + 2 H+ + 12-methyl-tetra-decanoyl-ACP ⇌ fa4coa + ACP  (cytosol)
   Genes: 1285582_._4_._peg_._1067 or 1285582_._4_._peg_._876

95. 12-methyl-tridecanoyl-ACP:[acyl-carrier-protein] transferase, EC 2.3.1.0
   CoA + 2 H+ + 12-methyl-tridecanoyl-ACP ⇌ fa1coa + ACP  (cytosol)
   Genes: 1285582_._4_._peg_._1067 or 1285582_._4_._peg_._876

96. 15-methyl-hexa-decanoyl-ACP:[acyl-carrier-protein] transferase, EC 2.3.1.0
   CoA + 2 H+ + 15-methyl-hexa-decanoyl-ACP ⇌ fa11coa + ACP  (cytosol)
   Genes: 1285582_._4_._peg_._1067 or 1285582_._4_._peg_._876

97. 14-methyl-pentadecanoyl-ACP:[acyl-carrier-protein] transferase, EC 2.3.1.0
   CoA + 2 H+ + 14-methyl-pentadecanoyl-ACP ⇌ fa6coa + ACP  (cytosol)
   Genes: 1285582_._4_._peg_._1067 or 1285582_._4_._peg_._876

98. 3-methylbutanoyl-CoA:[acyl-carrier-protein] transferase, EC 2.3.1.0
   Isovaleryl-CoA + ACP ⇌ CoA + H+ + isovaleryl-ACP  (cytosol)
   Genes: 1285582_._4_._peg_._1067 or 1285582_._4_._peg_._876

99. 3-methylbutanoyl-ACP:malonyl-[acyl-carrier-protein] C-acyltransferase (decarboxylating), EC 2.3.1.0
   Malonyl-acyl-carrierprotein- + isovaleryl-ACP → CO2 + ACP + 5-methyl-3-oxo-hexanoyl-ACP  (cytosol)
   Genes: 1285582_._4_._peg_._874 and 1285582_._4_._peg_._878

100. 5-methyl-3-oxo-hexanoyl-ACP:NADP+ oxidoreductase, EC 1.1.1.0
   NADPH + H+ + 5-methyl-3-oxo-hexanoyl-ACP → NADP + 5-methyl-3-hydroxy-hexanoyl-ACP  (cytosol)

101. 5-methyl-3-hydroxy-hexanoyl-ACP hydro-lyase, EC 4.2.1.0
   5-methyl-3-hydroxy-hexanoyl-ACP → H2O + 5-methyl-trans-hex-2-enoyl-ACP  (cytosol)

102. 5-methyl-trans-hex-2-enoyl-ACP:NAD+ oxidoreductase (A-specific), EC 1.3.1.0
   NADH + H+ + 5-methyl-trans-hex-2-enoyl-ACP → NAD + 5-methyl-hexanoyl-ACP  (cytosol)
   Genes: 1285582_._4_._peg_._884

103. 5-methyl-hexanoyl-ACP:malonyl-[acyl-carrier-protein] C-acyltransferase (decarboxylating), EC 2.3.1.0
   Malonyl-acyl-carrierprotein- + 5-methyl-hexanoyl-ACP → CO2 + ACP + 7-methyl-3-oxo-octanoyl-ACP  (cytosol)
   Genes: 1285582_._4_._peg_._874 and 1285582_._4_._peg_._878

104. 7-methyl-3-oxo-octanoyl-ACP:NADP+ oxidoreductase, EC 1.1.1.0
   NADPH + H+ + 7-methyl-3-oxo-octanoyl-ACP → NADP + 7-methyl-3-hydroxy-octanoyl-ACP  (cytosol)

105. 7-methyl-3-hydroxy-octanoyl-ACP hydro-lyase, EC 4.2.1.0
   7-methyl-3-hydroxy-octanoyl-ACP → H2O + 7-methyl-trans-oct-2-enoyl-ACP  (cytosol)

106. 7-methyl-trans-oct-2-enoyl-ACP:NAD+ oxidoreductase (A-specific), EC 1.3.1.0
   NADH + H+ + 7-methyl-trans-oct-2-enoyl-ACP → NAD + 7-methyl-octanoyl-ACP  (cytosol)
   Genes: 1285582_._4_._peg_._884

107. 7-methyl-octanoyl-ACP:malonyl-[acyl-carrier-protein] C-acyltransferase (decarboxylating), EC 2.3.1.0
   Malonyl-acyl-carrierprotein- + 7-methyl-octanoyl-ACP → CO2 + ACP + 9-methyl-3-oxo-decanoyl-ACP  (cytosol)
   Genes: 1285582_._4_._peg_._874 and 1285582_._4_._peg_._878

108. 9-methyl-3-oxo-decanoyl-ACP:NADP+ oxidoreductase, EC 1.1.1.0
   NADPH + H+ + 9-methyl-3-oxo-decanoyl-ACP → NADP + 9-methyl-3-hydroxy-decanoyl-ACP  (cytosol)

109. 9-methyl-3-hydroxy-decanoyl-ACP hydro-lyase, EC 4.2.1.0
   9-methyl-3-hydroxy-decanoyl-ACP → H2O + 9-methyl-trans-dec-2-enoyl-ACP  (cytosol)

110. 9-methyl-trans-dec-2-enoyl-ACP:NAD+ oxidoreductase (A-specific), EC 1.3.1.0
   NADH + H+ + 9-methyl-trans-dec-2-enoyl-ACP → NAD + 9-methyl-decanoyl-ACP  (cytosol)
   Genes: 1285582_._4_._peg_._884

111. 9-methyl-decanoyl-ACP:malonyl-[acyl-carrier-protein] C-acyltransferase (decarboxylating), EC 2.3.1.0
   Malonyl-acyl-carrierprotein- + 9-methyl-decanoyl-ACP → CO2 + ACP + 11-methyl-3-oxo-dodecanoyl-ACP  (cytosol)
   Genes: 1285582_._4_._peg_._874 and 1285582_._4_._peg_._878

112. 11-methyl-3-oxo-dodecanoyl-ACP:NADP+ oxidoreductase, EC 1.1.1.0
   NADPH + H+ + 11-methyl-3-oxo-dodecanoyl-ACP → NADP + 11-methyl-3-hydroxy-dodecanoyl-ACP  (cytosol)

113. 11-methyl-3-hydroxy-dodecanoyl-ACP hydro-lyase, EC 4.2.1.0
   11-methyl-3-hydroxy-dodecanoyl-ACP → H2O + 11-methyl-trans-dodec-2-enoyl-ACP  (cytosol)

114. 11-methyl-trans-dodec-2-enoyl-ACP:NAD+ oxidoreductase (A-specific), EC 1.3.1.0
   NADH + H+ + 11-methyl-trans-dodec-2-enoyl-ACP → NAD + 11-methyl-dodecanoyl-ACP  (cytosol)
   Genes: 1285582_._4_._peg_._884

115. 11-methyl-dodecanoyl-ACP:malonyl-[acyl-carrier-protein] C-acyltransferase (decarboxylating), EC 2.3.1.0
   Malonyl-acyl-carrierprotein- + 11-methyl-dodecanoyl-ACP → CO2 + ACP + 13-methyl-3-oxo-tetra-decanoyl-ACP  (cytosol)
   Genes: 1285582_._4_._peg_._874 and 1285582_._4_._peg_._878

116. 13-methyl-3-oxo-tetra-decanoyl-ACP:NADP+ oxidoreductase, EC 1.1.1.0
   NADPH + H+ + 13-methyl-3-oxo-tetra-decanoyl-ACP → NADP + 13-methyl-3-hydroxy-tetra-decanoyl-ACP  (cytosol)

117. 13-methyl-3-hydroxy-tetra-decanoyl-ACP hydro-lyase, EC 4.2.1.0
   13-methyl-3-hydroxy-tetra-decanoyl-ACP → H2O + 13-methyl-trans-tetra-dec-2-enoyl-ACP  (cytosol)

118. 13-methyl-trans-tetra-dec-2-enoyl-ACP:NAD+ oxidoreductase (A-specific), EC 1.3.1.0
   NADH + H+ + 13-methyl-trans-tetra-dec-2-enoyl-ACP → NAD + 13-methyl-tetra-decanoyl-ACP  (cytosol)
   Genes: 1285582_._4_._peg_._884

119. 13-methyl-tetra-decanoyl-ACP:malonyl-[acyl-carrier-protein] C-acyltransferase (decarboxylating), EC 2.3.1.0
   Malonyl-acyl-carrierprotein- + 13-methyl-tetra-decanoyl-ACP → CO2 + ACP + 15-methyl-3-oxo-hexa-decanoyl-ACP  (cytosol)
   Genes: 1285582_._4_._peg_._874 and 1285582_._4_._peg_._878

120. 15-methyl-3-oxo-hexa-decanoyl-ACP:NADP+ oxidoreductase, EC 1.1.1.0
   NADPH + H+ + 15-methyl-3-oxo-hexa-decanoyl-ACP → NADP + 15-methyl-3-hydroxy-hexa-decanoyl-ACP  (cytosol)

121. 15-methyl-3-hydroxy-hexa-decanoyl-ACP hydro-lyase, EC 4.2.1.0
   15-methyl-3-hydroxy-hexa-decanoyl-ACP → H2O + 15-methyl-trans-hexa-dec-2-enoyl-ACP  (cytosol)

122. 15-methyl-trans-hexa-dec-2-enoyl-ACP:NAD+ oxidoreductase (A-specific), EC 1.3.1.0
   NADH + H+ + 15-methyl-trans-hexa-dec-2-enoyl-ACP → NAD + 15-methyl-hexa-decanoyl-ACP  (cytosol)
   Genes: 1285582_._4_._peg_._884

123. 4-methyl-3-oxo-hexanoyl-ACP:NADP+ oxidoreductase, EC 1.1.1.0
   NADPH + H+ + 4-methyl-3-oxo-hexanoyl-ACP → NADP + 4-methyl-3-hydroxy-hexanoyl-ACP  (cytosol)

124. 4-methyl-3-hydroxy-hexanoyl-ACP hydro-lyase, EC 4.2.1.0
   4-methyl-3-hydroxy-hexanoyl-ACP → H2O + 4-methyl-trans-hex-2-enoyl-ACP  (cytosol)

125. 4-methyl-trans-hex-2-enoyl-ACP:NAD+ oxidoreductase (A-specific), EC 1.3.1.0
   NADH + H+ + 4-methyl-trans-hex-2-enoyl-ACP → NAD + 4-methyl-hexanoyl-ACP  (cytosol)
   Genes: 1285582_._4_._peg_._884

126. 4-methyl-hexanoyl-ACP:malonyl-[acyl-carrier-protein] C-acyltransferase (decarboxylating), EC 2.3.1.0
   Malonyl-acyl-carrierprotein- + 4-methyl-hexanoyl-ACP → CO2 + ACP + 6-methyl-3-oxo-octanoyl-ACP  (cytosol)
   Genes: 1285582_._4_._peg_._874 and 1285582_._4_._peg_._878

127. 6-methyl-3-oxo-octanoyl-ACP:NADP+ oxidoreductase, EC 1.1.1.0
   NADPH + H+ + 6-methyl-3-oxo-octanoyl-ACP → NADP + 6-methyl-3-hydroxy-octanoyl-ACP  (cytosol)

128. 6-methyl-3-hydroxy-octanoyl-ACP hydro-lyase, EC 4.2.1.0
   6-methyl-3-hydroxy-octanoyl-ACP → H2O + 6-methyl-trans-oct-2-enoyl-ACP  (cytosol)

129. 6-methyl-trans-oct-2-enoyl-ACP:NAD+ oxidoreductase (A-specific), EC 1.3.1.0
   NADH + H+ + 6-methyl-trans-oct-2-enoyl-ACP → NAD + 6-methyl-octanoyl-ACP  (cytosol)
   Genes: 1285582_._4_._peg_._884